Cardiolipin Biosynthesis CL(18:2(9Z,12Z)/16:0/20:2(11Z,14Z)/18:0) (SMP0656747)

Organism: Rattus norvegicus
Category: Metabolite Pathway / Metabolic
Propagated by homology from SMP0216926

Description
Cardiolipin (CL) is an important component of the inner mitochondrial membrane where it constitutes about 20% of the total lipid composition. It is essential for the optimal function of numerous enzymes that are involved in mitochondrial energy metabolism (Wikipedia). Cardiolipin biosynthesis occurs mainly in the mitochondria, but there also exists an alternative synthesis route for CDP-diacylglycerol that takes place in the endoplasmic reticulum. This second route may supplement this pathway. All membrane-localized enzymes are coloured dark green in the image. First, dihydroxyacetone phosphate (or glycerone phosphate) from glycolysis is used by the cytosolic enzyme glycerol-3-phosphate dehydrogenase [NAD(+)] to synthesize sn-glycerol 3-phosphate. Second, the mitochondrial outer membrane enzyme glycerol-3-phosphate acyltransferase esterifies an acyl-group to the sn-1 position of sn-glycerol 3-phosphate to form 1-acyl-sn-glycerol 3-phosphate (lysophosphatidic acid or LPA). Third, the enzyme 1-acyl-sn-glycerol-3-phosphate acyltransferase converts LPA into phosphatidic acid (PA or 1,2-diacyl-sn-glycerol 3-phosphate) by esterifying an acyl-group to the sn-2 position of the glycerol backbone. PA is then transferred to the inner mitochondrial membrane to continue cardiolipin synthesis. Fourth, magnesium-dependent phosphatidate cytidylyltransferase catalyzes the conversion of PA into CDP-diacylglycerol. Fifth, CDP-diacylglycerol--glycerol-3-phosphate 3-phosphatidyltransferase synthesizes phosphatidylglycerophosphate (PGP). Sixth, phosphatidylglycerophosphatase and protein-tyrosine phosphatase dephosphorylates PGP to form phosphatidylglycerol (PG). Last, cardiolipin synthase catalyzes the synthesis of cardiolipin by transferring a phosphatidyl group from a second CDP-diacylglycerol to PG. It requires a divalent metal cation cofactor.

References
PMID 15057822, PMID 22673903, PMID 15489334, PMID 15632090